De Novo Triacylglycerol Biosynthesis TG(18:1(11Z)/20:2(11Z,14Z)/20:3(5Z,8Z,11Z)) (SMP0033075, PW033977)

Organism: Homo sapiens
Category: Metabolic

Summary:
A triglyceride (TG, triacylglycerol, TAG, or triacylglyceride) is an ester derived from glycerol and three fatty acids. Triglycerides are the main constituents of body fat in humans and other animals, as well as vegetable fat. They are also present in the blood to enable the bidirectional transference of adipose fat and blood glucose from the liver, and are a major component of human skin oils. (Wikipedia) De novo biosynthesis of triglycerides is also known as the phosphatidic acid pathway, and it is mainly associated with the liver and adipose tissue. All membrane-localized enzymes are coloured dark green in the image. First, dihydroxyacetone phosphate (or glycerone phosphate) from glycolysis is used by the cytosolic enzyme glycerol-3-phosphate dehydrogenase [NAD(+)] to synthesize sn-glycerol 3-phosphate. Second, the mitochondrial outer membrane enzyme glycerol-3-phosphate acyltransferase esterifies an acyl-group to the sn-1 position of sn-glycerol 3-phosphate to form 1-acyl-sn-glycerol 3-phosphate (lysophosphatidic acid or LPA). The next three steps are localized to the endoplasmic reticulum membrane. The enzyme 1-acyl-sn-glycerol-3-phosphate acyltransferase converts LPA into phosphatidic acid (1,2-diacyl-sn-glycerol 3-phosphate) by esterifying an acyl-group to the sn-2 position of the glycerol backbone. Next, magnesium-dependent phosphatidate phosphatase catalyzes the conversion of phosphatidic acid into diacylglycerol. Last, the enzyme diacylglycerol O-acyltransferase synthesizes triacylglycerol from diacylglycerol and a fatty acyl-CoA.

Proteins:
Glycerol-3-phosphate acyltransferase 1, mitochondrial (GPAM, Q9HCL2); Glycerol-3-phosphate dehydrogenase [NAD(+)], cytoplasmic (GPD1, P21695); 1-acyl-sn-glycerol-3-phosphate acyltransferase alpha (AGPAT1, Q99943); Diacylglycerol O-acyltransferase 1 (DGAT1, O75907); Phosphatidate phosphatase LPIN1 (LPIN1, Q14693)

Metabolites:
Coenzyme A; DG(18:1(11Z)/20:2(11Z,14Z)/0:0); Dihydroxyacetone phosphate; Eicosadienoyl-CoA; Glycerol 3-phosphate; Hydrogen Ion; LPA(18:1(11Z)/0:0); Meadoyl-CoA; NAD; NADH; PA(18:1(11Z)/20:2(11Z,14Z)); Phosphate; TG(18:1(11Z)/20:2(11Z,14Z)/20:3(5Z,8Z,11Z)); Water; cis-Vaccenoyl-CoA

Reactions and transport:
1. NADH + Dihydroxyacetone phosphate + Hydrogen Ion => NAD + Glycerol 3-phosphate; catalysed by Glycerol-3-phosphate dehydrogenase [NAD(+)], cytoplasmic (GPD1)
2. Glycerol 3-phosphate + cis-Vaccenoyl-CoA => Coenzyme A + LPA(18:1(11Z)/0:0); catalysed by Glycerol-3-phosphate acyltransferase 1, mitochondrial (GPAM)
3. Eicosadienoyl-CoA + LPA(18:1(11Z)/0:0) => Coenzyme A + PA(18:1(11Z)/20:2(11Z,14Z)); catalysed by 1-acyl-sn-glycerol-3-phosphate acyltransferase alpha (AGPAT1)
4. Water + PA(18:1(11Z)/20:2(11Z,14Z)) => DG(18:1(11Z)/20:2(11Z,14Z)/0:0) + Phosphate; catalysed by Phosphatidate phosphatase LPIN1 (LPIN1)
5. DG(18:1(11Z)/20:2(11Z,14Z)/0:0) + Meadoyl-CoA => Coenzyme A + TG(18:1(11Z)/20:2(11Z,14Z)/20:3(5Z,8Z,11Z)); catalysed by Diacylglycerol O-acyltransferase 1 (DGAT1)

Linked pathways:
Glycolysis via Dihydroxyacetone phosphate

References:
PMID 18238778, PMID 21873652, PMID 16214399, PMID 8944226, PMID 24549054, PMID 7772607, PMID 14702039, PMID 17974005